ecModel_batch (SysBioChalmers/EnzymeConstrained_humanModels): Chondroitin / heparan sulfate biosynthesis
Organism: Homo sapiens
114 reactions and 27 genes.

reaction | equation | compartment | EC | gene rule | PMID
arm_HMR_7200: (arm) | [protein]-L-serine + UDP-xylose -> pmet_HMR_7200 | endoplasmic reticulum | - | XYLT2 or XYLT1 | -
HMR_7200No1: (No1) | pmet_HMR_7200 [endoplasmic reticulum] + 0.0076523 prot_Q9H1B5 [extracellular] -> H+ [endoplasmic reticulum] + UDP [endoplasmic reticulum] + Xyl-L-Ser-[protein] [endoplasmic reticulum] | several | - | XYLT2 | -
HMR_7200No2: (No2) | pmet_HMR_7200 [endoplasmic reticulum] + 0.0076523 prot_Q86Y38 [extracellular] -> H+ [endoplasmic reticulum] + UDP [endoplasmic reticulum] + Xyl-L-Ser-[protein] [endoplasmic reticulum] | several | - | XYLT1 | -
HMR_7202No1: (No1) | UDP-galactose [Golgi apparatus] + Xyl-L-Ser-[protein] [Golgi apparatus] + 5.4616e-08 prot_Q9UBV7 [extracellular] -> Gal-Xyl-L-Ser-[protein] [Golgi apparatus] + H+ [Golgi apparatus] + UDP [Golgi apparatus] | several | - | B4GALT7 | -
HMR_7203No1: (No1) | Gal-Xyl-L-Ser-[protein] [Golgi apparatus] + UDP-galactose [Golgi apparatus] + 5.4616e-08 prot_Q96L58 [extracellular] -> Gal2-Xyl-L-Ser-[protein] [Golgi apparatus] + H+ [Golgi apparatus] + UDP [Golgi apparatus] | several | - | B3GALT6 | -
HMR_7205No1: (No1) | Gal2-Xyl-L-Ser-[protein] [Golgi apparatus] + UDP-glucuronate [Golgi apparatus] + 0.00013072 prot_O94766 [extracellular] -> 3-beta-D-glucuronosyl-3-beta-D-galactosyl-4-beta-D-galactosyl-O-beta-D-xylosylprotein [Golgi apparatus] + H+ [Golgi apparatus] + UDP [Golgi apparatus] | several | - | B3GAT3 | -
arm_HMR_7206: (arm) | 3-beta-D-glucuronosyl-3-beta-D-galactosyl-4-beta-D-galactosyl-O-beta-D-xylosylprotein + UDP-N-acetyl-D-galactosamine -> pmet_HMR_7206 | Golgi apparatus | - | CSGALNACT1 or CSGALNACT2 | -
HMR_7206No1: (No1) | pmet_HMR_7206 [Golgi apparatus] + 8.0051e-05 prot_Q8TDX6 [extracellular] -> chondroitin sulfate precursor (GalNAc-GlcA-(Gal)2-Xyl-L-Ser (protein)) [Golgi apparatus] + H+ [Golgi apparatus] + UDP [Golgi apparatus] | several | - | CSGALNACT1 | -
arm_HMR_7491: (arm) | chondroitin sulfate precursor (GalNAc-GlcA-(Gal)2-Xyl-L-Ser (protein)) + 2 PAPS -> pmet_HMR_7491 | Golgi apparatus | - | CHST12 or CHST14 | -
HMR_7491No1: (No1) | pmet_HMR_7491 [Golgi apparatus] + 55.5556 prot_Q9NRB3 [extracellular] -> chondroitin sulfate A (GalNAc4S-GlcA), B (IdoA2S-GalNAc4S), and E (GalNAc4,6diS-GlcA), precursor 1 [Golgi apparatus] + 2 H+ [Golgi apparatus] + 2 PAP [Golgi apparatus] | several | - | CHST12 | -
HMR_7492No1: (No1) | chondroitin sulfate A (GalNAc4S-GlcA), B (IdoA2S-GalNAc4S), and E (GalNAc4,6diS-GlcA), precursor 1 [Golgi apparatus] + 2 PAPS [Golgi apparatus] + 1.0769 prot_Q9NS84 [extracellular] -> chondroitin sulfate E (GalNAc4,6diS-GlcA), precursor 2 [Golgi apparatus] + 2 H+ [Golgi apparatus] + 2 PAP [Golgi apparatus] | several | - | CHST7 | -
arm_HMR_7493: (arm) | chondroitin sulfate E (GalNAc4,6diS-GlcA), precursor 2 + UDP-glucuronate -> pmet_HMR_7493 | Golgi apparatus | - | CHPF2 or CHPF or CHSY1 or CHSY3 | -
HMR_7493No1: (No1) | pmet_HMR_7493 [Golgi apparatus] + 5.0875e-08 prot_Q9P2E5 [extracellular] -> chondroitin sulfate E (GalNAc4,6diS-GlcA), precursor 3 [Golgi apparatus] + H+ [Golgi apparatus] + UDP [Golgi apparatus] | several | - | CHPF2 | -
arm_HMR_7494: (arm) | chondroitin sulfate E (GalNAc4,6diS-GlcA), precursor 3 + UDP-N-acetylglucosamine -> pmet_HMR_7494 | Golgi apparatus | - | CHPF or CHSY1 or CSGALNACT1 or CSGALNACT2 or CHSY3 | -
HMR_7494No1: (No1) | 0.002451 prot_Q8IZ52 [extracellular] + pmet_HMR_7494 [Golgi apparatus] -> chondroitin sulfate E (GalNAc4,6diS-GlcA), precursor 4 [Golgi apparatus] + H+ [Golgi apparatus] + UDP [Golgi apparatus] | several | - | CHPF | -
arm_HMR_7551: (arm) | chondroitin sulfate E (GalNAc4,6diS-GlcA), precursor 4 + PAPS -> pmet_HMR_7551 | Golgi apparatus | - | CHST12 or CHST14 | -
HMR_7551No1: (No1) | 55.5556 prot_Q9NRB3 [extracellular] + pmet_HMR_7551 [Golgi apparatus] -> chondroitin sulfate E (GalNAc4,6diS-GlcA), precursor 5a [Golgi apparatus] + H+ [Golgi apparatus] + PAP [Golgi apparatus] | several | - | CHST12 | -
HMR_7553No1: (No1) | chondroitin sulfate E (GalNAc4,6diS-GlcA), precursor 5a [Golgi apparatus] + PAPS [Golgi apparatus] + 1.0769 prot_Q9NS84 [extracellular] -> chondroitin sulfate E (GalNAc4,6diS-GlcA) proteoglycan [Golgi apparatus] + H+ [Golgi apparatus] + PAP [Golgi apparatus] | several | - | CHST7 | -
HMR_7551No2: (No2) | 0.00053419 prot_Q8NCH0 [extracellular] + pmet_HMR_7551 [Golgi apparatus] -> chondroitin sulfate E (GalNAc4,6diS-GlcA), precursor 5a [Golgi apparatus] + H+ [Golgi apparatus] + PAP [Golgi apparatus] | several | - | CHST14 | -
arm_HMR_7552: (arm) | chondroitin sulfate E (GalNAc4,6diS-GlcA), precursor 4 + PAPS -> pmet_HMR_7552 | Golgi apparatus | - | CHST3 or CHST7 or CHST15 | -
HMR_7552No1: (No1) | 1.0769 prot_Q7LGC8 [extracellular] + pmet_HMR_7552 [Golgi apparatus] -> chondroitin sulfate E (GalNAc4,6diS-GlcA), precursor 5b [Golgi apparatus] + H+ [Golgi apparatus] + PAP [Golgi apparatus] | several | - | CHST3 | -
HMR_7552No2: (No2) | 1.0769 prot_Q9NS84 [extracellular] + pmet_HMR_7552 [Golgi apparatus] -> chondroitin sulfate E (GalNAc4,6diS-GlcA), precursor 5b [Golgi apparatus] + H+ [Golgi apparatus] + PAP [Golgi apparatus] | several | - | CHST7 | -
HMR_7552No3: (No3) | 0.00053419 prot_Q7LFX5 [extracellular] + pmet_HMR_7552 [Golgi apparatus] -> chondroitin sulfate E (GalNAc4,6diS-GlcA), precursor 5b [Golgi apparatus] + H+ [Golgi apparatus] + PAP [Golgi apparatus] | several | - | CHST15 | -
HMR_7494No2: (No2) | 0.002451 prot_Q86X52 [extracellular] + pmet_HMR_7494 [Golgi apparatus] -> chondroitin sulfate E (GalNAc4,6diS-GlcA), precursor 4 [Golgi apparatus] + H+ [Golgi apparatus] + UDP [Golgi apparatus] | several | - | CHSY1 | -
HMR_7494No3: (No3) | 0.00029869 prot_Q8TDX6 [extracellular] + pmet_HMR_7494 [Golgi apparatus] -> chondroitin sulfate E (GalNAc4,6diS-GlcA), precursor 4 [Golgi apparatus] + H+ [Golgi apparatus] + UDP [Golgi apparatus] | several | - | CSGALNACT1 | -
HMR_7494No4: (No4) | 0.00029869 prot_Q8N6G5 [extracellular] + pmet_HMR_7494 [Golgi apparatus] -> chondroitin sulfate E (GalNAc4,6diS-GlcA), precursor 4 [Golgi apparatus] + H+ [Golgi apparatus] + UDP [Golgi apparatus] | several | - | CSGALNACT2 | -
HMR_7494No5: (No5) | 0.002451 prot_Q70JA7 [extracellular] + pmet_HMR_7494 [Golgi apparatus] -> chondroitin sulfate E (GalNAc4,6diS-GlcA), precursor 4 [Golgi apparatus] + H+ [Golgi apparatus] + UDP [Golgi apparatus] | several | - | CHSY3 | -
HMR_7493No2: (No2) | pmet_HMR_7493 [Golgi apparatus] + 0.002451 prot_Q8IZ52 [extracellular] -> chondroitin sulfate E (GalNAc4,6diS-GlcA), precursor 3 [Golgi apparatus] + H+ [Golgi apparatus] + UDP [Golgi apparatus] | several | - | CHPF | -
HMR_7493No3: (No3) | pmet_HMR_7493 [Golgi apparatus] + 0.002451 prot_Q86X52 [extracellular] -> chondroitin sulfate E (GalNAc4,6diS-GlcA), precursor 3 [Golgi apparatus] + H+ [Golgi apparatus] + UDP [Golgi apparatus] | several | - | CHSY1 | -
HMR_7493No4: (No4) | pmet_HMR_7493 [Golgi apparatus] + 0.002451 prot_Q70JA7 [extracellular] -> chondroitin sulfate E (GalNAc4,6diS-GlcA), precursor 3 [Golgi apparatus] + H+ [Golgi apparatus] + UDP [Golgi apparatus] | several | - | CHSY3 | -
arm_HMR_7495: (arm) | chondroitin sulfate A (GalNAc4S-GlcA), B (IdoA2S-GalNAc4S), and E (GalNAc4,6diS-GlcA), precursor 1 + UDP-glucuronate -> pmet_HMR_7495 | Golgi apparatus | - | CHPF2 or CHPF or CHSY1 or CHSY3 | -
HMR_7495No1: (No1) | 5.0875e-08 prot_Q9P2E5 [extracellular] + pmet_HMR_7495 [Golgi apparatus] -> chondroitin sulfate A (GalNAc4S-GlcA) and B (IdoA2S-GalNAc4S), precursor 2 [Golgi apparatus] + H+ [Golgi apparatus] + UDP [Golgi apparatus] | several | - | CHPF2 | -
arm_HMR_7496: (arm) | chondroitin sulfate A (GalNAc4S-GlcA) and B (IdoA2S-GalNAc4S), precursor 2 + UDP-N-acetylglucosamine -> pmet_HMR_7496 | Golgi apparatus | - | CHPF or CHSY1 or CSGALNACT1 or CSGALNACT2 or CHSY3 | -
HMR_7496No1: (No1) | 0.002451 prot_Q8IZ52 [extracellular] + pmet_HMR_7496 [Golgi apparatus] -> chondroitin sulfate A (GalNAc4S-GlcA) and B (IdoA2S-GalNAc4S), precursor 3 [Golgi apparatus] + H+ [Golgi apparatus] + UDP [Golgi apparatus] | several | - | CHPF | -
HMR_7497 | chondroitin sulfate A (GalNAc4S-GlcA) and B (IdoA2S-GalNAc4S), precursor 3 -> chondroitin sulfate B (IdoA2S-GalNAc4S), precursor 4 | Golgi apparatus | - | - | -
arm_HMR_7509: (arm) | chondroitin sulfate B (IdoA2S-GalNAc4S), precursor 4 + PAPS -> pmet_HMR_7509 | Golgi apparatus | - | CHST12 or CHST14 | -
HMR_7509No1: (No1) | 55.5556 prot_Q9NRB3 [extracellular] + pmet_HMR_7509 [Golgi apparatus] -> chondroitin sulfate B (IdoA2S-GalNAc4s), precursor 5 [Golgi apparatus] + H+ [Golgi apparatus] + PAP [Golgi apparatus] | several | - | CHST12 | -
arm_HMR_7510: (arm) | chondroitin sulfate B (IdoA2S-GalNAc4s), precursor 5 + PAPS -> pmet_HMR_7510 | Golgi apparatus | - | DSE or UST | -
HMR_7510No1: (No1) | pmet_HMR_7510 [Golgi apparatus] + 2.3148e-08 prot_Q9UL01 [extracellular] -> chondroitin sulfate B - dermatan sulfate (IdoA2S-GalNAc4S) proteoglycan [Golgi apparatus] + H+ [Golgi apparatus] + PAP [Golgi apparatus] | several | - | DSE | -
HMR_7510No2: (No2) | 0.00053419 prot_Q9Y2C2 [extracellular] + pmet_HMR_7510 [Golgi apparatus] -> chondroitin sulfate B - dermatan sulfate (IdoA2S-GalNAc4S) proteoglycan [Golgi apparatus] + H+ [Golgi apparatus] + PAP [Golgi apparatus] | several | - | UST | -
HMR_7509No2: (No2) | 0.00053419 prot_Q8NCH0 [extracellular] + pmet_HMR_7509 [Golgi apparatus] -> chondroitin sulfate B (IdoA2S-GalNAc4s), precursor 5 [Golgi apparatus] + H+ [Golgi apparatus] + PAP [Golgi apparatus] | several | - | CHST14 | -
arm_HMR_7498: (arm) | chondroitin sulfate A (GalNAc4S-GlcA) and B (IdoA2S-GalNAc4S), precursor 3 + PAPS -> pmet_HMR_7498 | Golgi apparatus | - | CHST12 or CHST14 | -
HMR_7498No1: (No1) | 55.5556 prot_Q9NRB3 [extracellular] + pmet_HMR_7498 [Golgi apparatus] -> chondroitin sulfate A (GalNAc4S-GlcA) proteoglycan [Golgi apparatus] + H+ [Golgi apparatus] + PAP [Golgi apparatus] | several | - | CHST12 | -
HMR_7498No2: (No2) | 0.00053419 prot_Q8NCH0 [extracellular] + pmet_HMR_7498 [Golgi apparatus] -> chondroitin sulfate A (GalNAc4S-GlcA) proteoglycan [Golgi apparatus] + H+ [Golgi apparatus] + PAP [Golgi apparatus] | several | - | CHST14 | -
HMR_7496No2: (No2) | 0.002451 prot_Q86X52 [extracellular] + pmet_HMR_7496 [Golgi apparatus] -> chondroitin sulfate A (GalNAc4S-GlcA) and B (IdoA2S-GalNAc4S), precursor 3 [Golgi apparatus] + H+ [Golgi apparatus] + UDP [Golgi apparatus] | several | - | CHSY1 | -
HMR_7496No3: (No3) | 0.00029869 prot_Q8TDX6 [extracellular] + pmet_HMR_7496 [Golgi apparatus] -> chondroitin sulfate A (GalNAc4S-GlcA) and B (IdoA2S-GalNAc4S), precursor 3 [Golgi apparatus] + H+ [Golgi apparatus] + UDP [Golgi apparatus] | several | - | CSGALNACT1 | -
HMR_7496No4: (No4) | 0.00029869 prot_Q8N6G5 [extracellular] + pmet_HMR_7496 [Golgi apparatus] -> chondroitin sulfate A (GalNAc4S-GlcA) and B (IdoA2S-GalNAc4S), precursor 3 [Golgi apparatus] + H+ [Golgi apparatus] + UDP [Golgi apparatus] | several | - | CSGALNACT2 | -
HMR_7496No5: (No5) | 0.002451 prot_Q70JA7 [extracellular] + pmet_HMR_7496 [Golgi apparatus] -> chondroitin sulfate A (GalNAc4S-GlcA) and B (IdoA2S-GalNAc4S), precursor 3 [Golgi apparatus] + H+ [Golgi apparatus] + UDP [Golgi apparatus] | several | - | CHSY3 | -
HMR_7495No2: (No2) | 0.002451 prot_Q8IZ52 [extracellular] + pmet_HMR_7495 [Golgi apparatus] -> chondroitin sulfate A (GalNAc4S-GlcA) and B (IdoA2S-GalNAc4S), precursor 2 [Golgi apparatus] + H+ [Golgi apparatus] + UDP [Golgi apparatus] | several | - | CHPF | -
HMR_7495No3: (No3) | 0.002451 prot_Q86X52 [extracellular] + pmet_HMR_7495 [Golgi apparatus] -> chondroitin sulfate A (GalNAc4S-GlcA) and B (IdoA2S-GalNAc4S), precursor 2 [Golgi apparatus] + H+ [Golgi apparatus] + UDP [Golgi apparatus] | several | - | CHSY1 | -
HMR_7495No4: (No4) | 0.002451 prot_Q70JA7 [extracellular] + pmet_HMR_7495 [Golgi apparatus] -> chondroitin sulfate A (GalNAc4S-GlcA) and B (IdoA2S-GalNAc4S), precursor 2 [Golgi apparatus] + H+ [Golgi apparatus] + UDP [Golgi apparatus] | several | - | CHSY3 | -
HMR_7491No2: (No2) | pmet_HMR_7491 [Golgi apparatus] + 0.00053419 prot_Q8NCH0 [extracellular] -> chondroitin sulfate A (GalNAc4S-GlcA), B (IdoA2S-GalNAc4S), and E (GalNAc4,6diS-GlcA), precursor 1 [Golgi apparatus] + 2 H+ [Golgi apparatus] + 2 PAP [Golgi apparatus] | several | - | CHST14 | -
arm_HMR_7519: (arm) | chondroitin sulfate precursor (GalNAc-GlcA-(Gal)2-Xyl-L-Ser (protein)) + 2 PAPS -> pmet_HMR_7519 | Golgi apparatus | - | CHST3 or CHST7 or CHST15 | -
HMR_7519No1: (No1) | pmet_HMR_7519 [Golgi apparatus] + 1.0769 prot_Q7LGC8 [extracellular] -> chondroitin sulfate C (GalNAc6S-GlcA) and D (GlcNAc6S-GlcA2S), precursor 1 [Golgi apparatus] + 2 H+ [Golgi apparatus] + 2 PAP [Golgi apparatus] | several | - | CHST3 | -
arm_HMR_7520: (arm) | chondroitin sulfate C (GalNAc6S-GlcA) and D (GlcNAc6S-GlcA2S), precursor 1 + UDP-glucuronate -> pmet_HMR_7520 | Golgi apparatus | - | CHPF2 or CHPF or CHSY1 or CHSY3 | -
HMR_7520No1: (No1) | 5.0875e-08 prot_Q9P2E5 [extracellular] + pmet_HMR_7520 [Golgi apparatus] -> chondroitin sulfate C (GalNAc6S-GlcA), precursor 2 [Golgi apparatus] + H+ [Golgi apparatus] + UDP [Golgi apparatus] | several | - | CHPF2 | -
arm_HMR_7521: (arm) | chondroitin sulfate C (GalNAc6S-GlcA), precursor 2 + UDP-N-acetylglucosamine -> pmet_HMR_7521 | Golgi apparatus | - | CHPF or CHSY1 or CSGALNACT1 or CSGALNACT2 or CHSY3 | -
HMR_7521No1: (No1) | 0.002451 prot_Q8IZ52 [extracellular] + pmet_HMR_7521 [Golgi apparatus] -> chondroitin sulfate C (GalNAc6S-GlcA), precursor 3 [Golgi apparatus] + H+ [Golgi apparatus] + UDP [Golgi apparatus] | several | - | CHPF | -
arm_HMR_7522: (arm) | chondroitin sulfate C (GalNAc6S-GlcA), precursor 3 + PAPS -> pmet_HMR_7522 | Golgi apparatus | - | CHST3 or CHST7 or CHST15 | -
HMR_7522No1: (No1) | 1.0769 prot_Q7LGC8 [extracellular] + pmet_HMR_7522 [Golgi apparatus] -> chondroitin sulfate C (GalNAc6S-GlcA) proteoglycan [Golgi apparatus] + H+ [Golgi apparatus] + PAP [Golgi apparatus] | several | - | CHST3 | -
HMR_7522No2: (No2) | 1.0769 prot_Q9NS84 [extracellular] + pmet_HMR_7522 [Golgi apparatus] -> chondroitin sulfate C (GalNAc6S-GlcA) proteoglycan [Golgi apparatus] + H+ [Golgi apparatus] + PAP [Golgi apparatus] | several | - | CHST7 | -
HMR_7522No3: (No3) | 0.00053419 prot_Q7LFX5 [extracellular] + pmet_HMR_7522 [Golgi apparatus] -> chondroitin sulfate C (GalNAc6S-GlcA) proteoglycan [Golgi apparatus] + H+ [Golgi apparatus] + PAP [Golgi apparatus] | several | - | CHST15 | -
HMR_7521No2: (No2) | 0.002451 prot_Q86X52 [extracellular] + pmet_HMR_7521 [Golgi apparatus] -> chondroitin sulfate C (GalNAc6S-GlcA), precursor 3 [Golgi apparatus] + H+ [Golgi apparatus] + UDP [Golgi apparatus] | several | - | CHSY1 | -
HMR_7521No3: (No3) | 0.00029869 prot_Q8TDX6 [extracellular] + pmet_HMR_7521 [Golgi apparatus] -> chondroitin sulfate C (GalNAc6S-GlcA), precursor 3 [Golgi apparatus] + H+ [Golgi apparatus] + UDP [Golgi apparatus] | several | - | CSGALNACT1 | -
HMR_7521No4: (No4) | 0.00029869 prot_Q8N6G5 [extracellular] + pmet_HMR_7521 [Golgi apparatus] -> chondroitin sulfate C (GalNAc6S-GlcA), precursor 3 [Golgi apparatus] + H+ [Golgi apparatus] + UDP [Golgi apparatus] | several | - | CSGALNACT2 | -
HMR_7521No5: (No5) | 0.002451 prot_Q70JA7 [extracellular] + pmet_HMR_7521 [Golgi apparatus] -> chondroitin sulfate C (GalNAc6S-GlcA), precursor 3 [Golgi apparatus] + H+ [Golgi apparatus] + UDP [Golgi apparatus] | several | - | CHSY3 | -
HMR_7520No2: (No2) | 0.002451 prot_Q8IZ52 [extracellular] + pmet_HMR_7520 [Golgi apparatus] -> chondroitin sulfate C (GalNAc6S-GlcA), precursor 2 [Golgi apparatus] + H+ [Golgi apparatus] + UDP [Golgi apparatus] | several | - | CHPF | -
HMR_7520No3: (No3) | 0.002451 prot_Q86X52 [extracellular] + pmet_HMR_7520 [Golgi apparatus] -> chondroitin sulfate C (GalNAc6S-GlcA), precursor 2 [Golgi apparatus] + H+ [Golgi apparatus] + UDP [Golgi apparatus] | several | - | CHSY1 | -
HMR_7520No4: (No4) | 0.002451 prot_Q70JA7 [extracellular] + pmet_HMR_7520 [Golgi apparatus] -> chondroitin sulfate C (GalNAc6S-GlcA), precursor 2 [Golgi apparatus] + H+ [Golgi apparatus] + UDP [Golgi apparatus] | several | - | CHSY3 | -
HMR_7534No1: (No1) | chondroitin sulfate C (GalNAc6S-GlcA) and D (GlcNAc6S-GlcA2S), precursor 1 [Golgi apparatus] + PAPS [Golgi apparatus] + 0.00053419 prot_Q9Y2C2 [extracellular] -> chondroitin sulfate D (GlcNAc6S-GlcA2S) precursor 2 [Golgi apparatus] + H+ [Golgi apparatus] + PAP [Golgi apparatus] | several | - | UST | -
arm_HMR_7535: (arm) | chondroitin sulfate D (GlcNAc6S-GlcA2S) precursor 2 + UDP-glucuronate -> pmet_HMR_7535 | Golgi apparatus | - | CHPF2 or CHPF or CHSY1 or CHSY3 | -
HMR_7535No1: (No1) | 5.0875e-08 prot_Q9P2E5 [extracellular] + pmet_HMR_7535 [Golgi apparatus] -> chondroitin sulfate D (GlcNAc6S-GlcA2S), precursor 3 [Golgi apparatus] + H+ [Golgi apparatus] + UDP [Golgi apparatus] | several | - | CHPF2 | -
arm_HMR_7536: (arm) | chondroitin sulfate D (GlcNAc6S-GlcA2S), precursor 3 + UDP-N-acetylglucosamine -> pmet_HMR_7536 | Golgi apparatus | - | CHPF or CHSY1 or CSGALNACT1 or CSGALNACT2 or CHSY3 | -
HMR_7536No1: (No1) | 0.002451 prot_Q8IZ52 [extracellular] + pmet_HMR_7536 [Golgi apparatus] -> chondroitin sulfate D (GlcNAc6S-GlcA2S), precursor 4 [Golgi apparatus] + H+ [Golgi apparatus] + UDP [Golgi apparatus] | several | - | CHPF | -
arm_HMR_7537: (arm) | chondroitin sulfate D (GlcNAc6S-GlcA2S), precursor 4 + PAPS -> pmet_HMR_7537 | Golgi apparatus | - | CHST3 or CHST7 or CHST15 | -
HMR_7537No1: (No1) | 1.0769 prot_Q7LGC8 [extracellular] + pmet_HMR_7537 [Golgi apparatus] -> chondroitin sulfate D (GlcNAc6S-GlcA2S), precursor 5 [Golgi apparatus] + H+ [Golgi apparatus] + PAP [Golgi apparatus] | several | - | CHST3 | -
HMR_7538No1: (No1) | chondroitin sulfate D (GlcNAc6S-GlcA2S), precursor 5 [Golgi apparatus] + PAPS [Golgi apparatus] + 0.00053419 prot_Q9Y2C2 [extracellular] -> chondroitin sulfate D (GlcNAc6S-GlcA2S) proteoglycan [Golgi apparatus] + H+ [Golgi apparatus] + PAP [Golgi apparatus] | several | - | UST | -
HMR_7537No2: (No2) | 1.0769 prot_Q9NS84 [extracellular] + pmet_HMR_7537 [Golgi apparatus] -> chondroitin sulfate D (GlcNAc6S-GlcA2S), precursor 5 [Golgi apparatus] + H+ [Golgi apparatus] + PAP [Golgi apparatus] | several | - | CHST7 | -
HMR_7537No3: (No3) | 0.00053419 prot_Q7LFX5 [extracellular] + pmet_HMR_7537 [Golgi apparatus] -> chondroitin sulfate D (GlcNAc6S-GlcA2S), precursor 5 [Golgi apparatus] + H+ [Golgi apparatus] + PAP [Golgi apparatus] | several | - | CHST15 | -
HMR_7536No2: (No2) | 0.002451 prot_Q86X52 [extracellular] + pmet_HMR_7536 [Golgi apparatus] -> chondroitin sulfate D (GlcNAc6S-GlcA2S), precursor 4 [Golgi apparatus] + H+ [Golgi apparatus] + UDP [Golgi apparatus] | several | - | CHSY1 | -
HMR_7536No3: (No3) | 0.00029869 prot_Q8TDX6 [extracellular] + pmet_HMR_7536 [Golgi apparatus] -> chondroitin sulfate D (GlcNAc6S-GlcA2S), precursor 4 [Golgi apparatus] + H+ [Golgi apparatus] + UDP [Golgi apparatus] | several | - | CSGALNACT1 | -
HMR_7536No4: (No4) | 0.00029869 prot_Q8N6G5 [extracellular] + pmet_HMR_7536 [Golgi apparatus] -> chondroitin sulfate D (GlcNAc6S-GlcA2S), precursor 4 [Golgi apparatus] + H+ [Golgi apparatus] + UDP [Golgi apparatus] | several | - | CSGALNACT2 | -
HMR_7536No5: (No5) | 0.002451 prot_Q70JA7 [extracellular] + pmet_HMR_7536 [Golgi apparatus] -> chondroitin sulfate D (GlcNAc6S-GlcA2S), precursor 4 [Golgi apparatus] + H+ [Golgi apparatus] + UDP [Golgi apparatus] | several | - | CHSY3 | -
HMR_7535No2: (No2) | 0.002451 prot_Q8IZ52 [extracellular] + pmet_HMR_7535 [Golgi apparatus] -> chondroitin sulfate D (GlcNAc6S-GlcA2S), precursor 3 [Golgi apparatus] + H+ [Golgi apparatus] + UDP [Golgi apparatus] | several | - | CHPF | -
HMR_7535No3: (No3) | 0.002451 prot_Q86X52 [extracellular] + pmet_HMR_7535 [Golgi apparatus] -> chondroitin sulfate D (GlcNAc6S-GlcA2S), precursor 3 [Golgi apparatus] + H+ [Golgi apparatus] + UDP [Golgi apparatus] | several | - | CHSY1 | -
HMR_7535No4: (No4) | 0.002451 prot_Q70JA7 [extracellular] + pmet_HMR_7535 [Golgi apparatus] -> chondroitin sulfate D (GlcNAc6S-GlcA2S), precursor 3 [Golgi apparatus] + H+ [Golgi apparatus] + UDP [Golgi apparatus] | several | - | CHSY3 | -
HMR_7519No2: (No2) | 1.0769 prot_Q9NS84 [extracellular] + pmet_HMR_7519 [Golgi apparatus] -> chondroitin sulfate C (GalNAc6S-GlcA) and D (GlcNAc6S-GlcA2S), precursor 1 [Golgi apparatus] + 2 H+ [Golgi apparatus] + 2 PAP [Golgi apparatus] | several | - | CHST7 | -
HMR_7519No3: (No3) | pmet_HMR_7519 [Golgi apparatus] + 0.00053419 prot_Q7LFX5 [extracellular] -> chondroitin sulfate C (GalNAc6S-GlcA) and D (GlcNAc6S-GlcA2S), precursor 1 [Golgi apparatus] + 2 H+ [Golgi apparatus] + 2 PAP [Golgi apparatus] | several | - | CHST15 | -
HMR_7206No2: (No2) | pmet_HMR_7206 [Golgi apparatus] + 8.0051e-05 prot_Q8N6G5 [extracellular] -> chondroitin sulfate precursor (GalNAc-GlcA-(Gal)2-Xyl-L-Ser (protein)) [Golgi apparatus] + H+ [Golgi apparatus] + UDP [Golgi apparatus] | several | - | CSGALNACT2 | -
arm_HMR_7207: (arm) | 3-beta-D-glucuronosyl-3-beta-D-galactosyl-4-beta-D-galactosyl-O-beta-D-xylosylprotein + UDP-N-acetylglucosamine -> pmet_HMR_7207 | Golgi apparatus | - | EXTL3 or EXTL2 | -
HMR_7207No1: (No1) | pmet_HMR_7207 [Golgi apparatus] + 0.00029869 prot_O43909 [extracellular] -> H+ [Golgi apparatus] + heparan sulfate, precursor 1 [Golgi apparatus] + UDP [Golgi apparatus] | several | - | EXTL3 | -
HMR_7208No1: (No1) | heparan sulfate, precursor 1 [Golgi apparatus] + UDP-glucuronate [Golgi apparatus] + 5.0875e-08 prot_Q16394 [extracellular] + 5.0875e-08 prot_Q93063 [extracellular] -> H+ [Golgi apparatus] + heparan sulfate, precursor 2 [Golgi apparatus] + UDP [Golgi apparatus] | several | - | EXT2 and EXT1 | -
arm_HMR_7209: (arm) | heparan sulfate, precursor 2 + UDP-N-acetylglucosamine -> pmet_HMR_7209 | Golgi apparatus | - | (EXT2 and EXT1) or EXTL3 | -
HMR_7209No1: (No1) | 0.00029869 prot_Q16394 [extracellular] + 0.00029869 prot_Q93063 [extracellular] + pmet_HMR_7209 [Golgi apparatus] -> H+ [Golgi apparatus] + heparan sulfate, precursor 3 [Golgi apparatus] + UDP [Golgi apparatus] | several | - | EXT2 and EXT1 | -
HMR_7210No1: (No1) | heparan sulfate, precursor 3 [Golgi apparatus] + UDP-glucuronate [Golgi apparatus] + 5.0875e-08 prot_Q16394 [extracellular] + 5.0875e-08 prot_Q93063 [extracellular] -> H+ [Golgi apparatus] + heparan sulfate, precursor 4 [Golgi apparatus] + UDP [Golgi apparatus] | several | - | EXT2 and EXT1 | -
arm_HMR_7211: (arm) | heparan sulfate, precursor 4 + UDP-N-acetylglucosamine -> pmet_HMR_7211 | Golgi apparatus | - | (EXT2 and EXT1) or EXTL3 | -
HMR_7211No1: (No1) | 0.00029869 prot_Q16394 [extracellular] + 0.00029869 prot_Q93063 [extracellular] + pmet_HMR_7211 [Golgi apparatus] -> H+ [Golgi apparatus] + heparan sulfate, precursor 5 [Golgi apparatus] + UDP [Golgi apparatus] | several | - | EXT2 and EXT1 | -
HMR_7212No1: (No1) | heparan sulfate, precursor 5 [Golgi apparatus] + UDP-glucuronate [Golgi apparatus] + 5.0875e-08 prot_Q16394 [extracellular] + 5.0875e-08 prot_Q93063 [extracellular] -> H+ [Golgi apparatus] + heparan sulfate, precursor 6 [Golgi apparatus] + UDP [Golgi apparatus] | several | - | EXT2 and EXT1 | -
arm_HMR_7213: (arm) | heparan sulfate, precursor 6 + UDP-N-acetylglucosamine -> pmet_HMR_7213 | Golgi apparatus | - | (EXT2 and EXT1) or EXTL3 | -
HMR_7213No1: (No1) | 0.00029869 prot_Q16394 [extracellular] + 0.00029869 prot_Q93063 [extracellular] + pmet_HMR_7213 [Golgi apparatus] -> H+ [Golgi apparatus] + heparan sulfate, precursor 7 [Golgi apparatus] + UDP [Golgi apparatus] | several | - | EXT2 and EXT1 | -
HMR_7214No1: (No1) | heparan sulfate, precursor 7 [Golgi apparatus] + UDP-glucuronate [Golgi apparatus] + 5.0875e-08 prot_Q16394 [extracellular] + 5.0875e-08 prot_Q93063 [extracellular] -> H+ [Golgi apparatus] + heparan sulfate, precursor 8 [Golgi apparatus] + UDP [Golgi apparatus] | several | - | EXT2 and EXT1 | -
arm_HMR_7215: (arm) | heparan sulfate, precursor 8 + UDP-N-acetylglucosamine -> pmet_HMR_7215 | Golgi apparatus | - | (EXT2 and EXT1) or EXTL3 | -
HMR_7215No1: (No1) | 0.00029869 prot_Q16394 [extracellular] + 0.00029869 prot_Q93063 [extracellular] + pmet_HMR_7215 [Golgi apparatus] -> H+ [Golgi apparatus] + heparan sulfate, precursor 9 [Golgi apparatus] + UDP [Golgi apparatus] | several | - | EXT2 and EXT1 | -
arm_HMR_7216: (arm) | 4 H2O + heparan sulfate, precursor 9 + 4 PAPS -> pmet_HMR_7216 | Golgi apparatus | - | NDST1 or NDST2 | -
HMR_7216No1: (No1) | 8.8113e-05 prot_P52848 [extracellular] + pmet_HMR_7216 [Golgi apparatus] -> 4 acetate [Golgi apparatus] + 4 H+ [Golgi apparatus] + heparan sulfate, precursor 10 [Golgi apparatus] + 4 PAP [Golgi apparatus] | several | - | NDST1 | -
HMR_7217No1: (No1) | heparan sulfate, precursor 10 [Golgi apparatus] + 4.4803e-07 prot_O94923 [extracellular] -> heparan sulfate, precursor 11 [Golgi apparatus] | several | - | GLCE | -
HMR_7218No1: (No1) | heparan sulfate, precursor 11 [Golgi apparatus] + 2 PAPS [Golgi apparatus] + 0.00053419 prot_Q7LGA3 [extracellular] -> 2 H+ [Golgi apparatus] + heparan sulfate, precursor 12 [Golgi apparatus] + 2 PAP [Golgi apparatus] | several | - | HS2ST1 | -
HMR_7219No1: (No1) | heparan sulfate, precursor 12 [Golgi apparatus] + 3 PAPS [Golgi apparatus] + 0.00053419 prot_O60243 [extracellular] -> 3 H+ [Golgi apparatus] + heparan sulfate, precursor 13 [Golgi apparatus] + 3 PAP [Golgi apparatus] | several | - | HS6ST1 | -
HMR_7216No2: (No2) | 8.8113e-05 prot_P52849 [extracellular] + pmet_HMR_7216 [Golgi apparatus] -> 4 acetate [Golgi apparatus] + 4 H+ [Golgi apparatus] + heparan sulfate, precursor 10 [Golgi apparatus] + 4 PAP [Golgi apparatus] | several | - | NDST2 | -
HMR_7215No2: (No2) | 0.00029869 prot_O43909 [extracellular] + pmet_HMR_7215 [Golgi apparatus] -> H+ [Golgi apparatus] + heparan sulfate, precursor 9 [Golgi apparatus] + UDP [Golgi apparatus] | several | - | EXTL3 | -
HMR_7213No2: (No2) | 0.00029869 prot_O43909 [extracellular] + pmet_HMR_7213 [Golgi apparatus] -> H+ [Golgi apparatus] + heparan sulfate, precursor 7 [Golgi apparatus] + UDP [Golgi apparatus] | several | - | EXTL3 | -
HMR_7211No2: (No2) | 0.00029869 prot_O43909 [extracellular] + pmet_HMR_7211 [Golgi apparatus] -> H+ [Golgi apparatus] + heparan sulfate, precursor 5 [Golgi apparatus] + UDP [Golgi apparatus] | several | - | EXTL3 | -
HMR_7209No2: (No2) | 0.00029869 prot_O43909 [extracellular] + pmet_HMR_7209 [Golgi apparatus] -> H+ [Golgi apparatus] + heparan sulfate, precursor 3 [Golgi apparatus] + UDP [Golgi apparatus] | several | - | EXTL3 | -
HMR_7207No2: (No2) | pmet_HMR_7207 [Golgi apparatus] + 0.00029869 prot_Q9UBQ6 [extracellular] -> H+ [Golgi apparatus] + heparan sulfate, precursor 1 [Golgi apparatus] + UDP [Golgi apparatus] | several | - | EXTL2 | -

Genes: XYLT2, XYLT1, B4GALT7, B3GALT6, B3GAT3, CSGALNACT1, CSGALNACT2, EXTL3, EXTL2, EXT2, EXT1, NDST1, NDST2, GLCE, HS2ST1, HS6ST1, CHST12, CHST14, CHST7, CHPF2, CHPF, CHSY1, CHSY3, DSE, UST, CHST3, CHST15